One subsystem of Path2Models BMID000000141675, a genome-scale metabolic model of Streptomyces sp. SirexAA-E: 2 reactions and 1 gene.
The model assigns no subsystems; reactions are grouped by the KEGG pathway of their KEGG reaction, so a group may be only a fragment of its pathway. Arrows are two-way because the pipeline did not curate directions.

reaction | equation | compartment | EC | gene rule | PMID
R02962 | H(+) + leucodopachrome <=> L-dopaquinone zwitterion | intracellular | - | - | -
1,2-Benzenediol:oxygen oxidoreductase | dioxygen + 2 L-tyrosine zwitterion <=> 2 L-dopa zwitterion | intracellular | 1.10.3.1, 1.14.18.1 | MetaCyc_GHMW_309_MONOMER | -

Subsystem: Betalain biosynthesis